One subsystem of AGORA2 Escherichia coli P0301904 3, a genome-scale metabolic model of Escherichia coli P0301904 3, version 2.01: 18 reactions and 18 genes.

1. D-Fructose 1-Phosphate D-Glyceraldehyde-3-Phosphate-Lyase, EC 4.1.2.13
   D-Fructose 1-phosphate <-> Dihydroxyacetone phosphate + D-Glyceraldehyde  (cytosol)
   Genes: ECP03019043_RS08060

2. L-fuculose 1-phosphate aldolase, EC 4.1.2.17
   L-Fuculose 1-phosphate <-> Dihydroxyacetone phosphate + (S)-lactaldehyde  (cytosol)
   Genes: ECP03019043_RS08665

3. Rhamnulose-1-phosphate aldolase, EC 4.1.2.19
   L-Rhamnulose 1-phosphate <-> Dihydroxyacetone phosphate + (S)-lactaldehyde  (cytosol)
   Genes: ECP03019043_RS02790

4. L-fucose isomerase, EC 5.3.1.25
   L-fucose <-> L-fuculose  (cytosol)
   Genes: ECP03019043_RS08645

5. L-fuculokinase, EC 2.7.1.51
   ATP + L-fuculose -> ADP + L-Fuculose 1-phosphate + H+  (cytosol)
   Genes: ECP03019043_RS08640

6. Hexokinase (D-Mannose:ATP), EC 2.7.1.1, 2.7.1.7
   ATP + D-Mannose -> ADP + H+ + D-Mannose 6-phosphate  (cytosol)

7. Mannose-6-Phosphate Isomerase, EC 5.3.1.8
   D-Mannose 6-phosphate <-> D-Fructose 6-phosphate  (cytosol)
   Genes: ECP03019043_RS12515 or ECP03019043_RS14800 or ECP03019043_RS12440

8. mannitol-1-phosphate 5-dehydrogenase, EC 1.1.1.17
   D-Mannitol 1-phosphate + NAD+ <-> D-Fructose 6-phosphate + H+ + NADH  (cytosol)
   Genes: ECP03019043_RS04340

9. sorbitol-6-phosphate dehydrogenase, EC 1.1.1.140
   NAD+ + D-Sorbitol 6-phosphate <-> D-Fructose 6-phosphate + H+ + NADH  (cytosol)
   Genes: ECP03019043_RS09130

10. Phosphomannomutase, EC 5.4.2.8
   D-Mannose 1-phosphate <-> D-Mannose 6-phosphate  (cytosol)
   Genes: ECP03019043_RS12520 or ECP03019043_RS12445

11. Mannose-1-Phosphate Guanylyltransferase (GDP), EC 2.7.7.22
   GDP + H+ + D-Mannose 1-phosphate -> GDP-alpha-D-mannose(2-) + phosphate  (cytosol)
   Genes: ECP03019043_RS12515 or ECP03019043_RS12440

12. GDP-D-Mannose Dehydratase, EC 4.2.1.47
   GDP-alpha-D-mannose(2-) -> GDP-4-dehydro-6-deoxy-alpha-D-mannose(2-) + H2O  (cytosol)
   Genes: ECP03019043_RS12420

13. GDP-L-Fucose Synthase, EC 1.1.1.271
   GDP-4-dehydro-6-deoxy-alpha-D-mannose(2-) + H+ + NADPH -> GDP-L-fucose(2-) + NADP+  (cytosol)
   Genes: ECP03019043_RS12425

14. Alpha-galactosidase (EC 3.2.1.22)
   H2O + mannotriose (beta-1,4) <-> D-Galactose + Melibiose  (cytosol)
   Genes: ECP03019043_RS01680

15. L-rhamnose isomerase, EC 5.3.1.14
   L-Rhamnose <-> L-Rhamnulose  (cytosol)
   Genes: ECP03019043_RS02785

16. rhamnulokinase, EC 2.7.1.5
   ATP + L-Rhamnulose -> ADP + H+ + L-Rhamnulose 1-phosphate  (cytosol)
   Genes: ECP03019043_RS02780

17. xylose isomerase, EC 5.3.1.5
   D-glucose <-> D-Fructose  (cytosol)
   Genes: ECP03019043_RS04510

18. Hexokinase (D-Fructose:ATP), EC 2.7.1.1, 2.7.1.4
   ATP + D-Fructose -> ADP + D-Fructose 6-phosphate + H+  (cytosol)

Genes: ECP03019043_RS08060, ECP03019043_RS08645, ECP03019043_RS08640, ECP03019043_RS08665, ECP03019043_RS12425, ECP03019043_RS12420, ECP03019043_RS04340, ECP03019043_RS12515, ECP03019043_RS12440, ECP03019043_RS14800, ECP03019043_RS01680, ECP03019043_RS12520, ECP03019043_RS12445, ECP03019043_RS02785, ECP03019043_RS02780, ECP03019043_RS02790, ECP03019043_RS09130, ECP03019043_RS04510

Subsystem: Fructose and mannose metabolism